One subsystem of iJR904_aer_gmm_omni (jarlemag/Metabolic-network-analysis), a genome-scale metabolic model of an organism or community that the file does not name: 125 reactions.
The model file names no subsystems; reactions are grouped by the subsystem or pathway that their identifiers have in BiGG, VMH, KEGG or MetaCyc, so a group may be only a fragment of its pathway.

1. Acyl-carrier protein synthase, EC 2.7.8.7
   Apoprotein + Coenzyme A → ACP(c) + H+ + Adenosine 3',5'-bisphosphate  (cytosol)

2. 4-amino-4-deoxychorismate synthase, EC 2.6.1.85
   Chorismate + gln-L(c) → 4-amino-4-deoxychorismate + glu-L(c)  (cytosol)

3. 4-aminobenzoate synthase, EC 4.1.3.38
   4-amino-4-deoxychorismate → 4-Aminobenzoate + H+ + Pyruvate  (cytosol)

4. Dihydropteroate synthase, EC 2.5.1.15
   4-Aminobenzoate + 6-hydroxymethyl-dihydropterin pyrophosphate → Dihydropteroate + H+ + Diphosphate  (cytosol)

5. Dihydrofolate synthase, EC 6.3.2.12, 6.3.2.17
   ATP C10H12N5O13P3 + Dihydropteroate + glu-L(c) → ADP C10H12N5O10P2 + 7,8-Dihydrofolate + Phosphate  (cytosol)

6. Dihydrofolate reductase, EC 1.5.1.3
   7,8-Dihydrofolate + H+ + Nicotinamide adenine dinucleotide phosphate - reduced ⇌ Nicotinamide adenine dinucleotide phosphate + 5,6,7,8-Tetrahydrofolate  (cytosol)

7. 1-deoxy-D-xylulose 5-phosphate synthase, EC 2.2.1.7
   Glyceraldehyde 3-phosphate + H+ + Pyruvate → CO2 + 1-deoxy-D-xylulose 5-phosphate  (cytosol)

8. 1-deoxy-D-xylulose reductoisomerase, EC 1.1.1.267
   1-deoxy-D-xylulose 5-phosphate + H+ + Nicotinamide adenine dinucleotide phosphate - reduced → 2-C-methyl-D-erythritol 4-phosphate + Nicotinamide adenine dinucleotide phosphate  (cytosol)

9. 2-C-methyl-D-erythritol 4-phosphate cytidylyltransferase, EC 2.7.7.60
   2-C-methyl-D-erythritol 4-phosphate + CTP C9H12N3O14P3 + H+ → 4-(cytidine 5'-diphospho)-2-C-methyl-D-erythritol + Diphosphate  (cytosol)

10. 4-(cytidine 5'-diphospho)-2-C-methyl-D-erythritol kinase, EC 2.7.1.148
   4-(cytidine 5'-diphospho)-2-C-methyl-D-erythritol + ATP C10H12N5O13P3 → 2-phospho-4-(cytidine 5'-diphospho)-2-C-methyl-D-erythritol + ADP C10H12N5O10P2 + H+  (cytosol)

11. 2-C-methyl-D-erythritol 2,4-cyclodiphosphate synthase, EC 4.6.1.12
   2-phospho-4-(cytidine 5'-diphospho)-2-C-methyl-D-erythritol → 2-C-methyl-D-erythritol 2,4-cyclodiphosphate + CMP C9H12N3O8P  (cytosol)

12. Pyridoxine 5'-phosphate synthase
   1-deoxy-D-xylulose 5-phosphate + Nicotinamide adenine dinucleotide + O-Phospho-4-hydroxy-L-threonine → CO2 + H+ + 2 H2O + Nicotinamide adenine dinucleotide - reduced + Pyridoxine 5'-phosphate + Phosphate  (cytosol)

13. Pyridoxine 5-phosphate phosphatase, EC 3.1.3.74
   H2O + Pyridoxine 5'-phosphate → Phosphate + Pyridoxine  (cytosol)

14. Pyridoxine kinase, EC 2.7.1.35
   ATP C10H12N5O13P3 + Pyridoxine → ADP C10H12N5O10P2 + H+ + Pyridoxine 5'-phosphate  (cytosol)

15. Thiazole phosphate synthesis
   ATP C10H12N5O13P3 + cys-L(c) + 1-deoxy-D-xylulose 5-phosphate + tyr-L(c) → 4-Hydroxy-benzyl alcohol + 4-Methyl-5-(2-phosphoethyl)-thiazole + ala-L(c) + AMP C10H12N5O7P + CO2 + H+ + H2O + Diphosphate  (cytosol)

16. Thiamine-phosphate diphosphorylase, EC 2.5.1.3
   2-Methyl-4-amino-5-hydroxymethylpyrimidine diphosphate + 4-Methyl-5-(2-phosphoethyl)-thiazole + H+ → Diphosphate + Thiamin monophosphate  (cytosol)

17. Alanine transaminase
   ala-L(c) + Pyridoxal 5'-phosphate → Pyridoxamine 5'-phosphate + Pyruvate  (cytosol)

18. Hypothetical enyme, EC 3.1.3.74
   H2O + Pyridoxamine 5'-phosphate → Phosphate + Pyridoxamine  (cytosol)

19. Pyridoxamine kinase, EC 2.7.1.35
   ATP C10H12N5O13P3 + Pyridoxamine → ADP C10H12N5O10P2 + H+ + Pyridoxamine 5'-phosphate  (cytosol)

20. Pyridoxamine 5'-phosphate oxidase, EC 1.4.3.5
   H2O + O2 + Pyridoxamine 5'-phosphate → Hydrogen peroxide + Ammonium + Pyridoxal 5'-phosphate  (cytosol)

21. D-alanine transaminase
   ala-D(c) + Pyridoxal 5'-phosphate → Pyridoxamine 5'-phosphate + Pyruvate  (cytosol)

22. Pyridoxal 5-phosphate phosphatase, EC 3.1.3.74
   H2O + Pyridoxal 5'-phosphate → Phosphate + Pyridoxal  (cytosol)

23. Pyridoxal kinase, EC 2.7.1.35
   ATP C10H12N5O13P3 + Pyridoxal → ADP C10H12N5O10P2 + H+ + Pyridoxal 5'-phosphate  (cytosol)

24. 8-amino-7-oxononanoate synthase, EC 2.3.1.47
   ala-L(c) + H+ + Pimeloyl-CoA ⇌ 8-Amino-7-oxononanoate + CO2 + Coenzyme A  (cytosol)

25. Adenosylmethionine-8-amino-7-oxononanoate transaminase, EC 2.6.1.62
   8-Amino-7-oxononanoate + S-Adenosyl-L-methionine ⇌ S-Adenosyl-4-methylthio-2-oxobutanoate + 7,8-Diaminononanoate  (cytosol)

26. Biotin synthase (ala-L producing)
   cys-L(c) + Dethiobiotin ⇌ ala-L(c) + Biotin + 2 H+  (cytosol)

27. Gamma-glutamylcysteine synthetase, EC 6.3.2.2
   ATP C10H12N5O13P3 + cys-L(c) + glu-L(c) → ADP C10H12N5O10P2 + Gamma-L-Glutamyl-L-cysteine + H+ + Phosphate  (cytosol)

28. Glutathione synthetase, EC 6.3.2.3
   ATP C10H12N5O13P3 + Gamma-L-Glutamyl-L-cysteine + Glycine → ADP C10H12N5O10P2 + Reduced glutathione + H+ + Phosphate  (cytosol)

29. Glutathione oxidoreductase, EC 1.8.1.7
   Oxidized glutathione + H+ + Nicotinamide adenine dinucleotide phosphate - reduced ⇌ 2 Reduced glutathione + Nicotinamide adenine dinucleotide phosphate  (cytosol)

30. Glutamyl-tRNA synthetase, EC 6.1.1, 6.1.1.17, 6.1.1.24
   ATP C10H12N5O13P3 + glu-L(c) + TRNA (Glu) → AMP C10H12N5O7P + L-Glutamyl-tRNA(Glu) + Diphosphate  (cytosol)

31. Glutamyl-tRNA reductase, EC 1.2.1.70
   L-Glutamyl-tRNA(Glu) + H+ + Nicotinamide adenine dinucleotide phosphate - reduced → L-Glutamate 1-semialdehyde + Nicotinamide adenine dinucleotide phosphate + TRNA (Glu)  (cytosol)

32. O-Phospho-4-hydroxy-L-threonine:2-oxoglutarate aminotransferase, EC 2.6.1.52
   glu-L(c) + 2-Oxo-3-hydroxy-4-phosphobutanoate ⇌ 2-Oxoglutarate + O-Phospho-4-hydroxy-L-threonine  (cytosol)

33. 2-oxoglutarate decarboxylase, EC 4.1.1.71
   2-Oxoglutarate + H+ + Thiamine diphosphate → CO2 + Succinate semialdehyde-thiamin diphosphate anion  (cytosol)

34. 2-succinyl-6-hydroxy-2,4-cyclohexadiene 1-carboxylate synthase
   Isochorismate + Succinate semialdehyde-thiamin diphosphate anion → 2-Succinyl-6-hydroxy-2,4-cyclohexadiene-1-carboxylate + Pyruvate + Thiamine diphosphate  (cytosol)

35. O-succinylbenzoate-CoA synthase, EC 4.2.1.113
   2-Succinyl-6-hydroxy-2,4-cyclohexadiene-1-carboxylate → H2O + O-Succinylbenzoate  (cytosol)

36. O-succinylbenzoate-CoA ligase, EC 6.2.1.26
   ATP C10H12N5O13P3 + Coenzyme A + O-Succinylbenzoate → AMP C10H12N5O7P + Diphosphate + O-Succinylbenzoyl-CoA  (cytosol)

37. Naphthoate synthase, EC 4.1.3.36
   O-Succinylbenzoyl-CoA → Coenzyme A + 1,4-Dihydroxy-2-naphthoate  (cytosol)

38. 1,4-dihydroxy-2-naphthoate octaprenyltransferase
   1,4-Dihydroxy-2-naphthoate + All-trans-Octaprenyl diphosphate → 2-Demethylmenaquinone 8 + CO2 + H+ + Diphosphate  (cytosol)

39. S-adenosylmethione:2-demethylmenaquinone methyltransferase
   2-Demethylmenaquinone 8 + S-Adenosyl-L-methionine → S-Adenosyl-L-homocysteine + H+ + Menaquinone 8  (cytosol)

40. L-aspartate oxidase
   asp-L(c) + Menaquinone 8 → Iminoaspartate + Menaquinol 8  (cytosol)

41. Quinolinate synthase, EC 2.5.1.72
   Dihydroxyacetone phosphate + Iminoaspartate → H+ + 2 H2O + Phosphate + Quinolinate  (cytosol)

42. Nicotinate-nucleotide diphosphorylase (carboxylating), EC 2.4.2.19
   2 H+ + 5-Phospho-alpha-D-ribose 1-diphosphate + Quinolinate → CO2 + Nicotinate D-ribonucleotide + Diphosphate  (cytosol)

43. Nicotinate-nucleotide dimethylbenzimidazole phosphoribosyltransferase, EC 2.4.2.21
   5,6-Dimethylbenzimidazole + Nicotinate D-ribonucleotide → N1-(5-Phospho-alpha-D-ribosyl)-5,6-dimethylbenzimidazole + H+ + Nicotinate  (cytosol)

44. Alpha-ribazole 5-phosphate phosphatase, EC 3.1.3.73
   N1-(5-Phospho-alpha-D-ribosyl)-5,6-dimethylbenzimidazole + H2O → Phosphate + N1-(alpha-D-ribosyl)-5,6-dimethylbenzimidazole  (cytosol)

45. Adenosylcobalamin 5'-phosphate synthase, EC 2.7.8.26
   Adenosine-GDP-cobinamide + N1-(alpha-D-ribosyl)-5,6-dimethylbenzimidazole → Adenosylcobalamin + GMP C10H12N5O8P + H+  (cytosol)

46. Cob(I)alamin adenosyltransferase, EC 2.5.1.17
   ATP C10H12N5O13P3 + Cob(I)alamin + H2O ⇌ Adenosylcobalamin + Phosphate + Diphosphate  (cytosol)

47. Nicotinic acid mononucleotide pyrophosphorylase, EC 6.3.4.21
   ATP C10H12N5O13P3 + H2O + Nicotinate + 5-Phospho-alpha-D-ribose 1-diphosphate → ADP C10H12N5O10P2 + Nicotinate D-ribonucleotide + Phosphate + Diphosphate  (cytosol)

48. 4-Hydroxy-L-threonine synthase, EC 4.2.3, 4.2.3.1
   H2O + O-Phospho-4-hydroxy-L-threonine → 4-Hydroxy-L-threonine + Phosphate  (cytosol)

49. 4-amino-2-methyl-5-phosphomethylpyrimidine synthetase
   5-amino-1-(5-phospho-D-ribosyl)imidazole + H2O → 4-Amino-2-methyl-5-phosphomethylpyrimidine + 2 Formate + 4 H+  (cytosol)

50. Phosphomethylpyrimidine kinase, EC 2.7.4.7
   4-Amino-2-methyl-5-phosphomethylpyrimidine + ATP C10H12N5O13P3 → 2-Methyl-4-amino-5-hydroxymethylpyrimidine diphosphate + ADP C10H12N5O10P2  (cytosol)

51. Aspartate 1-decarboxylase, EC 4.1.1.11, 4.1.1.15
   asp-L(c) + H+ → ala-B(c) + CO2  (cytosol)

52. Pantothenate synthase, EC 6.3.2.1
   ala-B(c) + ATP C10H12N5O13P3 + (R)-Pantoate → AMP C10H12N5O7P + H+ + (R)-Pantothenate + Diphosphate  (cytosol)

53. Pantothenate kinase, EC 2.7.1.33
   ATP C10H12N5O13P3 + (R)-Pantothenate → D-4'-Phosphopantothenate + ADP C10H12N5O10P2 + H+  (cytosol)

54. Phosphopantothenate-cysteine ligase, EC 6.3.2.5
   D-4'-Phosphopantothenate + CTP C9H12N3O14P3 + cys-L(c) → N-((R)-4-Phosphopantothenoyl)-L-cysteine + CMP C9H12N3O8P + H+ + Diphosphate  (cytosol)

55. Phosphopantothenoylcysteine decarboxylase, EC 4.1.1.36
   N-((R)-4-Phosphopantothenoyl)-L-cysteine + H+ → CO2 + Pantetheine 4'-phosphate  (cytosol)

56. Pantetheine-phosphate adenylyltransferase, EC 2.7.7.3
   ATP C10H12N5O13P3 + H+ + Pantetheine 4'-phosphate → Dephospho-CoA + Diphosphate  (cytosol)

57. Dephospho-CoA kinase, EC 2.7.1.24
   ATP C10H12N5O13P3 + Dephospho-CoA → ADP C10H12N5O10P2 + Coenzyme A + H+  (cytosol)

58. L-aspartate oxidase
   asp-L(c) + Ubiquinone-8 → Iminoaspartate + Ubiquinol-8  (cytosol)

59. L-aspartate oxidase, EC 1.5.99
   asp-L(c) + Fumarate → Iminoaspartate + Succinate  (cytosol)

60. L-aspartate oxidase, EC 1.4.3.16
   asp-L(c) + O2 → Hydrogen peroxide + Iminoaspartate  (cytosol)

61. Biotin sulfoxide reductase
   D-biotin d-sulfoxide + H+ + Nicotinamide adenine dinucleotide - reduced → Biotin + H2O + Nicotinamide adenine dinucleotide  (cytosol)

62. Biotin sulfoxide reductase, EC 1.-.-.-
   D-biotin d-sulfoxide + H+ + Nicotinamide adenine dinucleotide phosphate - reduced → Biotin + H2O + Nicotinamide adenine dinucleotide phosphate  (cytosol)

63. Cobinamide adenyltransferase, EC 2.5.1.17
   ATP C10H12N5O13P3 + Cobinamide + H2O ⇌ Adenosyl cobinamide + Phosphate + Diphosphate  (cytosol)

64. Adenosyl cobinamide kinase, EC 2.7.1.156
   Adenosyl cobinamide + ATP C10H12N5O13P3 → Adenosyl cobinamide phosphate + ADP C10H12N5O10P2 + H+  (cytosol)

65. Adenosyl cobinamide phosphate guanyltransferase, EC 2.7.7.62
   Adenosyl cobinamide phosphate + GTP C10H12N5O14P3 + H+ → Adenosine-GDP-cobinamide + Diphosphate  (cytosol)

66. Chorismate pyruvate lyase, EC 4.1.3.40
   Chorismate → 4-Hydroxybenzoate + Pyruvate  (cytosol)

67. Hydroxybenzoate octaprenyltransferase, EC 2.5.1.39
   4-Hydroxybenzoate + All-trans-Octaprenyl diphosphate → 3-Octaprenyl-4-hydroxybenzoate + Diphosphate  (cytosol)

68. Octaprenyl-hydroxybenzoate decarboxylase, EC 4.1.1.98
   3-Octaprenyl-4-hydroxybenzoate + H+ → 2-Octaprenylphenol + CO2  (cytosol)

69. 2-Octaprenylphenol hydroxylase
   2-Octaprenylphenol + 0.5 O2 → 2-Octaprenyl-6-hydroxyphenol  (cytosol)

70. 2-octaprenyl-6-hydroxyphenol methylase, EC 2.1.1.222
   2-Octaprenyl-6-hydroxyphenol + S-Adenosyl-L-methionine → 2-Octaprenyl-6-methoxyphenol + S-Adenosyl-L-homocysteine + H+  (cytosol)

71. 2-octaprenyl-6-methoxyphenol hydroxylase
   2-Octaprenyl-6-methoxyphenol + 0.5 O2 → 2-Octaprenyl-6-methoxy-1,4-benzoquinol  (cytosol)

72. 2-Octaprenyl-6-methoxy-benzoquinol methylase, EC 2.1.1.201
   2-Octaprenyl-6-methoxy-1,4-benzoquinol + S-Adenosyl-L-methionine → 2-Octaprenyl-3-methyl-6-methoxy- 1,4-benzoquinol + S-Adenosyl-L-homocysteine + H+  (cytosol)

73. 2-Octaprenyl-3-methyl-6-methoxy-1,4-benzoquinol hydroxylase
   2-Octaprenyl-3-methyl-6-methoxy- 1,4-benzoquinol + 0.5 O2 → 2-Octaprenyl-3-methyl-5-hydroxy-6-methoxy-1,4-benzoquinol  (cytosol)

74. 3-Dimethylubiquinonol 3-methyltransferase, EC 2.1.1.64
   2-Octaprenyl-3-methyl-5-hydroxy-6-methoxy-1,4-benzoquinol + S-Adenosyl-L-methionine → S-Adenosyl-L-homocysteine + H+ + Ubiquinol-8  (cytosol)

75. 3,4-Dihydroxy-2-butanone-4-phosphate synthase, EC 4.1.99.12
   ru5p-D(c) → 3,4-dihydroxy-2-butanone 4-phosphate + Formate + H+  (cytosol)

76. Riboflavin synthase, EC 2.5.1.78, 2.5.1.9
   4-(1-D-Ribitylamino)-5-aminouracil + 3,4-dihydroxy-2-butanone 4-phosphate → 6,7-Dimethyl-8-(1-D-ribityl)lumazine + 2 H2O + Phosphate  (cytosol)

77. Riboflavin synthase, EC 2.5.1.9
   2 6,7-Dimethyl-8-(1-D-ribityl)lumazine → 4-(1-D-Ribitylamino)-5-aminouracil + Riboflavin C17H20N4O6  (cytosol)

78. Riboflavin kinase, EC 2.7.1.26
   ATP C10H12N5O13P3 + Riboflavin C17H20N4O6 → ADP C10H12N5O10P2 + FMN C17H19N4O9P + H+  (cytosol)

79. FMN adenylyltransferase, EC 2.7.7.2
   ATP C10H12N5O13P3 + FMN C17H19N4O9P + H+ → Flavin adenine dinucleotide oxidized + Diphosphate  (cytosol)

80. 1-hydroxy-2-methyl-2-(E)-butenyl 4-diphosphate reductase (dmpp), EC 1.17.1.2
   H+ + 1-hydroxy-2-methyl-2-(E)-butenyl 4-diphosphate + Nicotinamide adenine dinucleotide - reduced → Dimethylallyl diphosphate + H2O + Nicotinamide adenine dinucleotide  (cytosol)

81. Dimethylallyltranstransferase, EC 2.5.1.1
   Dimethylallyl diphosphate + Isopentenyl diphosphate → Geranyl diphosphate + Diphosphate  (cytosol)

82. Geranyltranstransferase, EC 2.5.1.10
   Geranyl diphosphate + Isopentenyl diphosphate → Farnesyl diphosphate + Diphosphate  (cytosol)

83. Heme O synthase, EC 2.5.1.-
   Farnesyl diphosphate + H2O + Protoheme C34H30FeN4O4 → Heme O C49H56FeN4O5 + Diphosphate  (cytosol)

84. Octaprenyl pyrophosphate synthase, EC 2.5.1.90
   Farnesyl diphosphate + 5 Isopentenyl diphosphate → All-trans-Octaprenyl diphosphate + 5 Diphosphate  (cytosol)

85. Undecaprenyl diphosphate synthase, EC 2.5.1, 2.5.1.31, 2.5.1.
   Farnesyl diphosphate + 8 Isopentenyl diphosphate → 8 Diphosphate + Undecaprenyl diphosphate  (cytosol)

86. 1-Deoxy-D-xylulose kinase, EC 2.7.1
   ATP C10H12N5O13P3 + 1-deoxy-D-xylulose → ADP C10H12N5O10P2 + 1-deoxy-D-xylulose 5-phosphate + H+  (cytosol)

87. Erythrose 4-phosphate dehydrogenase, EC 1.2.1.72
   D-Erythrose 4-phosphate + H2O + Nicotinamide adenine dinucleotide ⇌ 4-Phospho-D-erythronate + 2 H+ + Nicotinamide adenine dinucleotide - reduced  (cytosol)

88. Erythronate 4-phosphate (4per) dehydrogenase, EC 1.1.1.290
   4-Phospho-D-erythronate + Nicotinamide adenine dinucleotide ⇌ H+ + Nicotinamide adenine dinucleotide - reduced + 2-Oxo-3-hydroxy-4-phosphobutanoate  (cytosol)

89. GTP cyclohydrolase I, EC 3.5.4.16
   GTP C10H12N5O14P3 + H2O → 2-Amino-4-hydroxy-6-(erythro-1,2,3-trihydroxypropyl)dihydropteridine triphosphate + Formate  (cytosol)

90. Dihydroneopterin triphosphate pyrophosphatase, EC 3.6.1.67
   2-Amino-4-hydroxy-6-(erythro-1,2,3-trihydroxypropyl)dihydropteridine triphosphate + H2O → Dihydroneopterin monophosphate + H+ + Diphosphate  (cytosol)

91. Dihydroneopterin monophosphate dephosphorylase, EC 3.6.1, 3.6.1.-
   Dihydroneopterin monophosphate + H2O → Dihydroneopterin + Phosphate  (cytosol)

92. GTP cyclohydrolase II (25drapp), EC 3.5.4.25
   GTP C10H12N5O14P3 + 3 H2O → 2,5-Diamino-6-(ribosylamino)-4-(3H)-pyrimidinone 5'-phosphate + Formate + 2 H+ + Diphosphate  (cytosol)

93. Diaminohydroxyphosphoribosylaminopryrimidine deaminase (25drapp), EC 3.5.4.26
   2,5-Diamino-6-(ribosylamino)-4-(3H)-pyrimidinone 5'-phosphate + H+ + H2O → 5-Amino-6-(5'-phosphoribosylamino)uracil + Ammonium  (cytosol)

94. 5-amino-6-(5-phosphoribosylamino)uracil reductase, EC 1.1.1.193
   5-Amino-6-(5'-phosphoribosylamino)uracil + H+ + Nicotinamide adenine dinucleotide phosphate - reduced → 5-Amino-6-(5'-phosphoribitylamino)uracil + Nicotinamide adenine dinucleotide phosphate  (cytosol)

95. Pyrimidine phosphatase, EC 3.1.3.-, 3.1.3.104
   5-Amino-6-(5'-phosphoribitylamino)uracil + H2O → 4-(1-D-Ribitylamino)-5-aminouracil + Phosphate  (cytosol)

96. Hydroxyethylthiazole kinase, EC 2.7.1.50
   4-Methyl-5-(2-hydroxyethyl)-thiazole + ATP C10H12N5O13P3 → 4-Methyl-5-(2-phosphoethyl)-thiazole + ADP C10H12N5O10P2 + H+  (cytosol)

97. Hydroxymethylpyrimidine kinase (ATP), EC 2.7.1.49
   4-Amino-5-hydroxymethyl-2-methylpyrimidine + ATP C10H12N5O13P3 → 4-Amino-2-methyl-5-phosphomethylpyrimidine + ADP C10H12N5O10P2 + H+  (cytosol)

98. 6-hydroxymethyl-dihydropterin pyrophosphokinase, EC 2.7.6.3
   6-hydroxymethyl dihydropterin + ATP C10H12N5O13P3 → 6-hydroxymethyl-dihydropterin pyrophosphate + AMP C10H12N5O7P + H+  (cytosol)

99. Isochorismatase, EC 3.3.2.1
   H2O + Isochorismate → 2,3-Dihydro-2,3-dihydroxybenzoate + Pyruvate  (cytosol)

100. 2,3-dihydro-2,3-dihydroxybenzoate dehydrogenase, EC 1.3.1.28
   2,3-Dihydro-2,3-dihydroxybenzoate + Nicotinamide adenine dinucleotide ⇌ 2,3-Dihydroxybenzoate + H+ + Nicotinamide adenine dinucleotide - reduced  (cytosol)

101. 2,3-dihydroxybenzoate adenylate synthase, EC 2.7.7.58
   2,3-Dihydroxybenzoate [cytosol] + ATP C10H12N5O13P3 [cytosol] ⇌ (2,3-Dihydroxybenzoyl)adenylate + Diphosphate [cytosol]

102. Enterochelin synthase
   3 (2,3-Dihydroxybenzoyl)adenylate + 3 L-seryl-AMP [cytosol] → 6 AMP C10H12N5O7P [cytosol] + Enterochelin [cytosol] + 6 H+ [cytosol]

103. 1-hydroxy-2-methyl-2-(E)-butenyl 4-diphosphate reductase (ipdp), EC 1.17.1.2
   H+ + 1-hydroxy-2-methyl-2-(E)-butenyl 4-diphosphate + Nicotinamide adenine dinucleotide - reduced → H2O + Isopentenyl diphosphate + Nicotinamide adenine dinucleotide  (cytosol)

104. 3-methyl-2-oxobutanoate hydroxymethyltransferase, EC 2.1.2.11
   3-Methyl-2-oxobutanoate + H2O + 5,10-Methylenetetrahydrofolate → 2-Dehydropantoate + 5,6,7,8-Tetrahydrofolate  (cytosol)

105. 2-dehydropantoate 2-reductase, EC 1.1.1.169
   2-Dehydropantoate + H+ + Nicotinamide adenine dinucleotide phosphate - reduced → Nicotinamide adenine dinucleotide phosphate + (R)-Pantoate  (cytosol)

106. NAD diphosphatase, EC 3.6.1.22, 3.6.1.9
   H2O + Nicotinamide adenine dinucleotide → AMP C10H12N5O7P + 2 H+ + NMN C11H14N2O8P  (cytosol)

107. Nicotinamide-nucleotide adenylyltransferase, EC 2.7.7.1, 2.7.7.18
   ATP C10H12N5O13P3 + H+ + NMN C11H14N2O8P → Nicotinamide adenine dinucleotide + Diphosphate  (cytosol)

108. Nicotinamide-nucleotide amidase, EC 3.5.1.42
   H2O + NMN C11H14N2O8P → Ammonium + Nicotinate D-ribonucleotide  (cytosol)

109. NMN nucleosidase, EC 3.2.2.14
   H2O + NMN C11H14N2O8P → H+ + Nicotinamide + Alpha-D-Ribose 5-phosphate  (cytosol)

110. Nicotinamidase, EC 3.5.1.19
   H2O + Nicotinamide → Nicotinate + Ammonium  (cytosol)

111. NAD diphosphatase (extracellular), EC 3.6.1.22, 3.6.1.9
   H2O + Nicotinamide adenine dinucleotide → AMP C10H12N5O7P + 2 H+ + NMN C11H14N2O8P  (extracellular space)

112. NAD kinase, EC 2.7.1.23
   ATP C10H12N5O13P3 + Nicotinamide adenine dinucleotide → ADP C10H12N5O10P2 + H+ + Nicotinamide adenine dinucleotide phosphate  (cytosol)

113. NADP phosphatase, EC 3.1.3.-, 3.1.3.1, 3.1.3.2
   H2O + Nicotinamide adenine dinucleotide phosphate → Nicotinamide adenine dinucleotide + Phosphate  (cytosol)

114. NAD synthase (nh3), EC 6.3.1.5, 6.3.5.1
   ATP C10H12N5O13P3 + Deamino-NAD+ + Ammonium → AMP C10H12N5O7P + H+ + Nicotinamide adenine dinucleotide + Diphosphate  (cytosol)

115. Porphobilinogen synthase, EC 4.2.1.24
   2 5-Amino-4-oxopentanoate → H+ + 2 H2O + Porphobilinogen  (cytosol)

116. Hydroxymethylbilane synthase, EC 2.5.1.61, 4.3.1.8
   H2O + 4 Porphobilinogen → Hydroxymethylbilane + 4 Ammonium  (cytosol)

117. Uroporphyrinogen-III synthase, EC 4.2.1.75
   Hydroxymethylbilane → H2O + Uroporphyrinogen III  (cytosol)

118. Uroporphyrinogen methyltransferase, EC 2.1.1.107
   2 S-Adenosyl-L-methionine + Uroporphyrinogen III → 2 S-Adenosyl-L-homocysteine + H+ + Dihydrosirohydrochlorin C42H40N4O16  (cytosol)

119. Sirohydrochlorin dehydrogenase (NAD), EC 1.3.1.76
   Nicotinamide adenine dinucleotide + Dihydrosirohydrochlorin C42H40N4O16 → H+ + Nicotinamide adenine dinucleotide - reduced + Sirohydrochlorin C42H38N4O16  (cytosol)

120. Sirohydrochlorin ferrochelatase, EC 4.99.1.4
   Fe2+ + Sirohydrochlorin C42H38N4O16 → 3 H+ + Siroheme C42H36FeN4O16  (cytosol)

121. Uroporphyrinogen decarboxylase (uroporphyrinogen III), EC 4.1.1.37
   4 H+ + Uroporphyrinogen III → 4 CO2 + Coproporphyrinogen III  (cytosol)

122. Coproporphyrinogen oxidase (O2 required), EC 1.3.3.3
   Coproporphyrinogen III + 2 H+ + O2 → 2 CO2 + 2 H2O + Protoporphyrinogen IX  (cytosol)

123. Protoporphyrinogen oxidase (aerobic), EC 1.3.3.4
   1.5 O2 + Protoporphyrinogen IX → 3 H2O + Protoporphyrin  (cytosol)

124. Ferrochelatase, EC 4.99.1.1
   Fe2+ + Protoporphyrin → 2 H+ + Protoheme C34H30FeN4O4  (cytosol)

125. (L-seryl)adenylate synthase
   ATP C10H12N5O13P3 + H+ + ser-L(c) ⇌ Diphosphate + L-seryl-AMP  (cytosol)

Subsystem: Cofactor and Prosthetic Group Biosynthesis